One subsystem of AGORA2 Staphylococcus aureus M0468, a genome-scale metabolic model of Staphylococcus aureus M0468, version 2.01: 33 reactions and 32 genes.

1. 6-phospho-beta-glucosidase, EC 3.2.1.86
   Water + Salicin 6-phosphate -> 2-(Hydroxymethyl)phenol + D-Glucose 6-phosphate  (cytosol)
   Genes: U17_RS16860

2. alpha-D-Glucose 6-phosphate ketol-isomerase, EC 5.3.1.9
   D-Glucose 6-phosphate <-> beta-D-glucose 6-phosphate  (cytosol)
   Genes: U17_RS05395

3. beta-D-Glucose 6-phosphate ketol-isomerase, EC 5.3.1.9
   beta-D-glucose 6-phosphate <-> D-Fructose 6-phosphate  (cytosol)
   Genes: U17_RS05395

4. Phosphofructokinase, EC 2.7.1.11
   ATP + D-Fructose 6-phosphate -> ADP + D-Fructose 1,6-bisphosphate + proton  (cytosol)
   Genes: 1157032.3.1262_22.peg

5. Fructose-Bisphosphate Aldolase, EC 4.1.2.13
   D-Fructose 1,6-bisphosphate <-> Dihydroxyacetone phosphate + Glyceraldehyde 3-phosphate  (cytosol)
   Genes: 1157032.3.1677_5.peg or 1157032.3.2160_4.peg

6. Triose-Phosphate Isomerase, EC 5.3.1.1
   Dihydroxyacetone phosphate <-> Glyceraldehyde 3-phosphate  (cytosol)
   Genes: 1157032.3.290_45.peg

7. Glyceraldehyde-3-Phosphate Dehydrogenase, EC 1.2.1.12, 1.2.1.59
   Glyceraldehyde 3-phosphate + Nicotinamide adenine dinucleotide + hydrogenphosphate <-> 3-Phospho-D-glyceroyl phosphate + proton + Nicotinamide adenine dinucleotide - reduced  (cytosol)

8. Acylphosphatase, EC 3.6.1.7
   3-Phospho-D-glyceroyl phosphate + Water -> 3-Phospho-D-glycerate + proton + hydrogenphosphate  (cytosol)
   Genes: U17_RS08065

9. Phosphoglycerate Kinase, EC 2.7.2.3
   3-Phospho-D-glycerate + ATP <-> 3-Phospho-D-glyceroyl phosphate + ADP  (cytosol)
   Genes: 1157032.3.289_30.peg

10. D-Glyceraldehyde-3-phosphate:NADP+ oxidoreductase(phosphorylating), EC 1.2.1.13, 1.2.1.59
   Glyceraldehyde 3-phosphate + Nicotinamide adenine dinucleotide phosphate + hydrogenphosphate <-> 3-Phospho-D-glyceroyl phosphate + proton + Nicotinamide adenine dinucleotide phosphate - reduced  (cytosol)
   Genes: 1157032.3.1489_12.peg

11. Phosphoglycerate Mutase, EC 5.4.2.1, 5.4.2.11, 5.4.2.12
   D-Glycerate 2-phosphate <-> 3-Phospho-D-glycerate  (cytosol)
   Genes: 1157032.3.1971_33.peg or 1157032.3.291_34.peg

12. Fructose-Bisphosphatase, EC 3.1.3.11
   D-Fructose 1,6-bisphosphate + Water -> D-Fructose 6-phosphate + hydrogenphosphate  (cytosol)
   Genes: 1157032.3.2070_9.peg

13. Glucose-6-Phosphate Isomerase, EC 5.3.1.9
   D-Glucose 6-phosphate <-> D-Fructose 6-phosphate  (cytosol)
   Genes: 1157032.3.400_27.peg

14. Phosphoglucomutase, EC 5.4.2.2, 5.4.2.5, 5.4.2.8
   D-Glucose 1-phosphate <-> D-Glucose 6-phosphate  (cytosol)

15. Salicin 6 phosphate glucohydrolase, EC 3.2.1.86
   Water + Salicin 6-phosphate -> 2-(Hydroxymethyl)phenol + beta-D-glucose 6-phosphate  (cytosol)
   Genes: U17_RS16860

16. Arbutin 6-phosphate glucohydrolase, EC 3.2.1.86
   Arbutin 6-phosphate + Water -> D-Glucose 6-phosphate + Hydroquinone  (cytosol)
   Genes: U17_RS16860

17. Arbutin 6-phosphate glucohydrolase, EC 3.2.1.86
   Arbutin 6-phosphate + Water -> beta-D-glucose 6-phosphate + Hydroquinone  (cytosol)
   Genes: U17_RS16860

18. alcohol dehydrogenase (ethanol), EC 1.1.1.1, 1.1.1.71
   Ethanol + Nicotinamide adenine dinucleotide <-> Acetaldehyde + proton + Nicotinamide adenine dinucleotide - reduced  (cytosol)
   Genes: U17_RS16280 or U17_RS03890

19. Aldehyde Dehydrogenase (Acetaldehyde, NAD), EC 1.2.1.3, 1.2.1.5
   Acetaldehyde + Water + Nicotinamide adenine dinucleotide -> Acetate + 2 proton + Nicotinamide adenine dinucleotide - reduced  (cytosol)
   Genes: U17_RS11315 or U17_RS12325

20. Acetyl Coenzyme A Synthetase, EC 6.2.1.1
   Acetate + ATP + Coenzyme A -> Acetyl-CoA + AMP + Diphosphate  (cytosol)
   Genes: U17_RS10070

21. pyruvate dehydrogenase (dihydrolipoamide) reversible, EC 2.3.1.12
   S-Acetyldihydrolipoamide + Coenzyme A <-> Acetyl-CoA + dihydrolipoamide  (cytosol)
   Genes: U17_RS06100

22. pyruvate dehydrogenase (dihydrolipoamide dehydrogenase), EC 1.8.1.4
   dihydrolipoamide + Nicotinamide adenine dinucleotide -> proton + lipoamide + Nicotinamide adenine dinucleotide - reduced  (cytosol)
   Genes: U17_RS08985 or U17_RS06105 or U17_RS03775

23. Thiamin diphosphate carboxylase
   Acetaldehyde + Thiamine diphosphate <-> Hydroxy ethyl Thiamin diphosphate  (cytosol)
   Genes: U17_RS16475

24. aldehyde dehydrogenase D glyceraldehyde NAD
   D-Glyceraldehyde + Water + Nicotinamide adenine dinucleotide -> D-glycerate + 2 proton + Nicotinamide adenine dinucleotide - reduced  (cytosol)
   Genes: U17_RS11315 or U17_RS12325

25. 6-phospho-beta-glucosidase, EC 3.2.1.86
   6-Phospho-beta-D-glucosyl-(1,4)-D-glucose + Water -> D-Glucose 6-phosphate + D-glucose  (cytosol)
   Genes: U17_RS16860

26. aldose 1-epimerase (glucose), reversible, EC 5.1.3.3
   beta D-glucose <-> D-glucose  (cytosol)
   Genes: U17_RS13530

27. Hexokinase (D-Glucose:ATP), EC 2.7.1.1, 2.7.1.2
   ATP + D-glucose -> ADP + D-Glucose 6-phosphate + proton  (cytosol)
   Genes: U17_RS09130

28. Enolase, EC 4.2.1.11
   D-Glycerate 2-phosphate <-> Water + Phosphoenolpyruvate  (cytosol)
   Genes: 1157032.3.292_3.peg

29. Pyruvate Kinase, EC 2.7.1.40
   ADP + proton + Phosphoenolpyruvate -> ATP + Pyruvate  (cytosol)
   Genes: 1157032.3.1261_36.peg

30. L-Lactate Dehydrogenase, EC 1.1.1.27
   L-lactate + Nicotinamide adenine dinucleotide <-> proton + Nicotinamide adenine dinucleotide - reduced + Pyruvate  (cytosol)
   Genes: U17_RS14975 or U17_RS16725

31. fructose-1-phosphate kinase, EC 2.7.1.56
   ATP + D-Fructose 1-phosphate -> ADP + D-Fructose 1,6-bisphosphate + proton  (cytosol)
   Genes: U17_RS12760 and U17_RS04375

32. ATPD-glucose 6-phosphotransferase, EC 2.7.1.1
   ATP + beta D-glucose -> ADP + beta-D-glucose 6-phosphate + proton  (cytosol)
   Genes: U17_RS09130

33. Phosphofructokinase, EC 2.7.1.11
   ATP + D-Tagatose 6-phosphate -> ADP + proton + D-Tagatose 1,6-biphosphate  (cytosol)
   Genes: (U17_RS04375 and U17_RS12760) or U17_RS09875

Genes: U17_RS16860, U17_RS10070, U17_RS08065, U17_RS16280, U17_RS03890, U17_RS11315, U17_RS12325, 1157032.3.292_3.peg, 1157032.3.1677_5.peg, 1157032.3.2160_4.peg, 1157032.3.2070_9.peg, U17_RS12760, U17_RS04375, U17_RS05395, U17_RS13530, 1157032.3.1489_12.peg, U17_RS09130, U17_RS14975, U17_RS16725, U17_RS06100, U17_RS08985, U17_RS06105, U17_RS03775, 1157032.3.1262_22.peg, U17_RS09875, 1157032.3.400_27.peg, 1157032.3.289_30.peg, 1157032.3.1971_33.peg, 1157032.3.291_34.peg, 1157032.3.1261_36.peg, U17_RS16475, 1157032.3.290_45.peg

Subsystem: Glycolysis/gluconeogenesis